Staphylococcus_aureus_subsp._aureus_JH9_SEED_model (yw595/SEED): Menaquinone and Phylloquinone Biosynthesis
Organism: Staphylococcus aureus subsp. aureus JH9
8 reactions and 9 genes.

- Chorismate <-> Isochorismate in the cytosol. Chorismate hydroxymutase (EC 5.4.4.2), encoded by peg.2342.
- 2-Oxoglutarate + H+ + Isochorismate -> CO2 + 2-Succinyl-5-enolpyruvyl-6-hydroxy-3-cyclohexene-1-carboxylate in the cytosol. 2-succinyl-5-enolpyruvyl-6-hydroxy-3-cyclohexene-1-carboxylate (EC 2.2.1.9), encoded by peg.2343.
- 2-Succinyl-5-enolpyruvyl-6-hydroxy-3-cyclohexene-1-carboxylate -> Pyruvate + SHCHC in the cytosol. 2-succinyl-6-hydroxy-2,4-cyclohexadiene-1-carboxylate synthase (EC 4.2.99.20), encoded by peg.2347.
- SHCHC -> H2O + Succinylbenzoate in the cytosol. O-succinylbenzoate-CoA synthase (EC 4.2.1.-), encoded by peg.1624.
- ATP + CoA + H+ + Succinylbenzoate -> PPi + AMP + Succinylbenzoyl-CoA in the cytosol. O-Succinylbenzoate:CoA ligase (AMP-forming) (EC 6.2.1.26), encoded by peg.1746.
- H+ + Succinylbenzoyl-CoA -> H2O + 1,4-Dihydroxy-2-naphthoyl-CoA in the cytosol. rxn05024 (EC 4.1.3.36), encoded by peg.2344.
- 1-4-Dihydroxy-2-naphthoate + Phytyl diphosphate -> CO2 + PPi + H+ + Demethylphylloquinone in the cytosol. rxn04673 (EC 2.5.1.-), encoded by peg.2341.
- S-Adenosyl-L-methionine + Demethylphylloquinone -> S-Adenosyl-homocysteine + H+ + Vitamin K1 in the cytosol. rxn04674 (EC 2.1.1.-), encoded by (peg.1160) or (peg.213).

Genes: peg.2342, peg.1160, peg.213, peg.1624, peg.2343, peg.2347, peg.2344, peg.2341, peg.1746